Glyoxylate and dicarboxylate metabolism in Campylobacter coli LMG 23341
Subsystem of AGORA2 Campylobacter coli LMG 23341, a genome-scale metabolic model of Campylobacter coli LMG 23341, version 2.01. It holds 5 reactions and 5 genes.

reaction | equation | compartment | EC | gene rule | PMID
Formate Dehydrogenase | Formate + NAD+ → CO2 + NADH | cytosol | 1.2.1.2 | CCO77_RS05585 | -
Glycolate oxidase | glycolate + O2 → glyoxylate + Hydrogen peroxide | cytosol | 1.1.3.15 | CCO77_RS02580 | -
Glyoxylate:NADP+ oxidoreductase (CoA-oxalylating) | CoA + glyoxylate + NADP+ ⇌ NADPH + oxalyl-CoA | cytosol | - | WP_002831332.1 or fdh3B or WP_002784096.1 | -
(S)-2-Hydroxy-acid:oxygen 2-oxidoreductase | O2 + (S)-2-Hydroxy acid ⇌ 2-Oxocarboxylate + Hydrogen peroxide | cytosol | - | CCO77_RS02580 | -
lacaldehyde reductase (S-propane-1,2-diol forming) | H+ + (S)-lactaldehyde + NADH ⇌ (S)-propane-1,2-diol + NAD+ | cytosol | 1.1.1.77 | - | -

Genes: CCO77_RS05585, WP_002831332.1, fdh3B, WP_002784096.1, CCO77_RS02580